49688 (SBRG/Pseudomonas_putida_GEMs): Xenobiotic tolerance
Organism: an organism or community that the file does not name
11 reactions and 10 genes.
The model file names no subsystems; reactions are grouped by the subsystem or pathway that their identifiers have in BiGG, VMH, KEGG or MetaCyc, so a group may be only a fragment of its pathway.

reaction | equation | compartment | EC | gene rule | PMID
TNT nitroreductase 4 Hydroxylamino 2 6 dinitrotoluene | H+ + 2 NADPH + 2 4 6 Trinitrotoluene => 4 Hydroxylamino 2 6 dinitrotoluene + H2O + 2 NADP+ | cytosol | - | PP_1254 or PP_0920 or PP_2486 or PP_1478 or PP_3173 | -
2 4 6 dinitrotoluene meisenheimer dihydrideTNT derived hydroxylamines condensation | 4 Hydroxylamino 2 6 dinitrotoluene + 2 4 6 trinitrotoluene Meisenheimer dihydride complex => N N bis 3 5 dinitrotolyl amine + H2O + Nitrite | cytosol | - | PP_s0001 | -
N N bis 3 5 dinitrotolyl amine extrusion pump | N N bis 3 5 dinitrotolyl amine [cytosol] + H+ [compartment p] => N N bis 3 5 dinitrotolyl amine [extracellular space] + H+ [cytosol] | several | - | PP_3425 and PP_3426 and PP_3427 | -
TNT nitroreductase 4 Hydroxylamino 2 6 dinitrotoluene | H+ + 2 NADH + 2 4 6 Trinitrotoluene => 4 Hydroxylamino 2 6 dinitrotoluene + H2O + 2 NAD+ | cytosol | - | PP_2486 or nfnB | -
TNT nitroreductase 2 Hydroxylamino 4 6 dinitrotoluene | H+ + 2 NADPH + 2 4 6 Trinitrotoluene => 2 Hydroxylamino 4 6 dinitrotoluene + H2O + 2 NADP+ | cytosol | - | PP_1254 or PP_0920 or PP_2486 or PP_1478 or PP_3173 | -
2 4 6 dinitrotoluene meisenheimer dihydrideTNT derived hydroxylamines condensation | 2 Hydroxylamino 4 6 dinitrotoluene + 2 4 6 trinitrotoluene Meisenheimer dihydride complex => N 2 methyl 3 5 dinitrophenyl 4 methyl 3 5 dinitroaniline + H2O + Nitrite | cytosol | - | PP_s0001 | -
N 2 methyl 3 5 dinitrophenyl 4 methyl 3 5 dinitroaniline extrusion pump | N 2 methyl 3 5 dinitrophenyl 4 methyl 3 5 dinitroaniline [cytosol] + H+ [compartment p] => N 2 methyl 3 5 dinitrophenyl 4 methyl 3 5 dinitroaniline [extracellular space] + H+ [cytosol] | several | - | PP_3425 and PP_3426 and PP_3427 | -
TNT nitroreductase 2 Hydroxylamino 4 6 dinitrotoluene | H+ + 2 NADH + 2 4 6 Trinitrotoluene => 2 Hydroxylamino 4 6 dinitrotoluene + H2O + 2 NAD+ | cytosol | - | PP_2486 | -
TNT nitroreductase Meisenheimer monohydride complex forming | H+ + NADPH + 2 2 4 6 Trinitrotoluene => NADP+ + 2 2 4 6 Trinitrotoluene Meisenheimer monohydride complex | cytosol | - | PP_0920 | -
TNT nitroreductase Meisenheimer dihydride complex forming | H+ + NADPH + 2 2 4 6 Trinitrotoluene Meisenheimer monohydride complex => NADP+ + 2 2 4 6 trinitrotoluene Meisenheimer dihydride complex | cytosol | - | PP_0920 | -
2 4 6 trinitrotoluene extrusion pump | H+ [compartment p] + 2 4 6 Trinitrotoluene [cytosol] => H+ [cytosol] + 2 4 6 Trinitrotoluene [extracellular space] | several | - | PP_3425 and PP_3426 and PP_3427 | -

Genes: PP_3425, PP_3426, PP_3427, PP_s0001, PP_1254, PP_0920, PP_2486, PP_1478, PP_3173, nfnB